A KEGG organism pathway
Organism: Mycoplasmoides pneumoniae 309 (Prokaryotes > Bacteria > Mycoplasmatota > Mycoplasmoides)
Projected from a reference pathway through KEGG orthologs, so not all of it need apply to this organism.

[Reactions]
* 1-Acyl-sn-glycerol 3-phosphate => Phosphatidate. Phosphatidate + CoA <=> 1-Acyl-sn-glycerol 3-phosphate + Acyl-CoA (R02241, EC 2.3.1.51). Catalysed by 1-acyl-sn-glycerol-3-phosphate acyltransferase: MPNA2990.
* Glycerol => sn-Glycerol 3-phosphate. ATP + Glycerol <=> ADP + sn-Glycerol 3-phosphate (R00847, EC 2.7.1.30). Catalysed by glycerol kinase: glpK (MPNA0500).
* Acyl phosphate + sn-Glycerol 3-phosphate => 1-Acyl-sn-glycerol 3-phosphate. Acyl phosphate + sn-Glycerol 3-phosphate <=> 1-Acyl-sn-glycerol 3-phosphate + Orthophosphate (R12241, EC 2.3.1.275). Catalysed by acyl phosphate:glycerol-3-phosphate acyltransferase: MPNA3500.
* 1,2-Diacyl-sn-glycerol => 3-D-Glucosyl-1,2-diacylglycerol. UDP-glucose + 1,2-Diacyl-sn-glycerol <=> UDP + 3-D-Glucosyl-1,2-diacylglycerol (R02689, EC 2.4.1.315). Catalysed by processive 1,2-diacylglycerol beta-glycosyltransferase: MPNA4830.
* 3-D-Glucosyl-1,2-diacylglycerol => Diglucosyldiacylglycerol. 3-D-Glucosyl-1,2-diacylglycerol + UDP-glucose <=> Diglucosyldiacylglycerol + UDP (R04377, EC 2.4.1.315). Catalysed by processive 1,2-diacylglycerol beta-glycosyltransferase: MPNA4830.
* Acyl-[acyl-carrier protein] => Acyl phosphate. Acyl-[acyl-carrier protein] + Orthophosphate <=> Acyl phosphate + Acyl-carrier protein (R12240, EC 2.3.1.274). Catalysed by phosphate acyltransferase: plsX (MPNA5460).

This pathway is Glycerolipid metabolism - Mycoplasmoides pneumoniae 309.
KEGG pathway mpm00561
Class: Metabolism > Lipid metabolism
